blankName (saracardoso/Metabolic_Models): Sulfur metabolism
Organism: Homo sapiens
8 reactions and 7 genes.

1. MAR03861, EC 2.6.1.1
   3-sulfinoalanine + AKG + H+ => 3-sulfinylpyruvic acid + glutamate  (cytosol)
   Genes: GOT1
   KEGG R02619 Closed in the default model.

2. MAR03851
   3-sulfinylpyruvic acid + H2O => H+ + pyruvate + sulfite  (cytosol)
   KEGG R04861; MetaNetX MNXR109172 Closed in the default model.

3. MAR03866
   3-sulfinylpyruvic acid + H2O => H+ + pyruvate + sulfite  (mitochondria)
   KEGG R04861

4. MAR03915, EC 2.1.1.8
   SAM + THF => 5-methyl-THF + SAH  (cytosol)
   Genes: HNMT

5. MAR04084, EC 3.1.3.7
   H2O + PAP => AMP + Pi  (cytosol)
   Genes: BPNT2 or BPNT1
   Evidence: PMID 10224133
   KEGG R00188; MetaNetX MNXR96321

6. MAR04187, EC 3.1.3.7
   H2O + PAPS => adenylyl sulfate + Pi  (cytosol)
   Genes: BPNT2 or BPNT1
   Evidence: PMID 10224133
   KEGG R00508; MetaNetX MNXR96322

7. MAR04701, EC 1.5.8.4
   dimethylglycine + H+ + SAH => SAM + sarcosine  (cytosol)
   Genes: SARDH or DMGDH
   KEGG R07243; MetaNetX MNXR110928

8. MAR04840, EC 1.1.1.50
   H2O + H2S2O3 => 2 H+ + H2S + sulfate  (cytosol)
   Genes: AKR1C4
   KEGG R00864; MetaNetX MNXR105387